A KEGG organism pathway
Organism: Vreelandella neptunia ATCC BAA-805 (Prokaryotes > Bacteria > other Gammaproteobacteria > Vreelandella) (part 2 of 2)
Genes are placed on KEGG's reference pathway by orthology. The organism may not use every step.

Reaction sequence 16
Step 6: Precorrin 5 => Precorrin 6X. Precorrin 6X + Acetate + S-Adenosyl-L-homocysteine <=> Precorrin 5 + S-Adenosyl-L-methionine + H2O (R05219, EC 2.1.1.152). Catalysed by precorrin-6A synthase: cobF (SR894_11730).
Step 7: Precorrin 6X => Precorrin 6Y. Precorrin 6Y + NADP+ <=> Precorrin 6X + NADPH + H+ (R05150, EC 1.3.1.54). Catalysed by precorrin-6A/cobalt-precorrin-6A reductase: SR894_11750.
Step 8: Precorrin 6Y => Precorrin 8X. 2 S-Adenosyl-L-methionine + Precorrin 6Y <=> 2 S-Adenosyl-L-homocysteine + Precorrin 8X + CO2 (R05149, EC 2.1.1.132). Catalysed by precorrin-6B C5,15-methyltransferase / cobalt-precorrin-6B C5,C15-methyltransferase: cbiE (SR894_11745).
Step 9: Precorrin 8X <=> Hydrogenobyrinate (R05177, EC 5.4.99.61). Catalysed by precorrin-8X/cobalt-precorrin-8 methylmutase: SR894_11765.
Step 10: Hydrogenobyrinate => Hydrogenobyrinate a,c diamide. Hydrogenobyrinate + 2 L-Glutamine + 2 ATP + 2 H2O <=> Hydrogenobyrinate a,c diamide + 2 Orthophosphate + 2 L-Glutamate + 2 ADP (R05224, EC 6.3.5.9). Catalysed by cobyrinic acid a,c-diamide synthase: SR894_11785.
Step 11: Hydrogenobyrinate a,c diamide => Cob(II)yrinate a,c diamide. Hydrogenobyrinate a,c diamide + Cobalt ion + ATP + H2O <=> Cob(II)yrinate a,c diamide + Orthophosphate + ADP + H+ (R05227, EC 6.6.1.2). Catalysed by cobaltochelatase CobN: cobN (SR894_11775).

Reaction sequence 17 (genes listed for only part of it)
Step 1: Uroporphyrinogen III => Precorrin 2. Reaction R03194 (cobA, SR894_21450), as in step 1 of reaction sequence 16.
Step 2: Precorrin 2 => Sirohydrochlorin. Reaction R03947. No gene is listed for this step.
Step 3: Sirohydrochlorin => Cobalt-sirohydrochlorin. Reaction R05807. No gene is listed for this step.
Step 4: Cobalt-sirohydrochlorin => Cobalt-factor III. Cobalt-sirohydrochlorin + S-Adenosyl-L-methionine <=> Cobalt-factor III + S-Adenosyl-L-homocysteine (R05808, EC 2.1.1.151). Catalysed by precorrin-2/cobalt-factor-2 C20-methyltransferase: cobI.
Step 5: Cobalt-factor III => Cobalt-precorrin 4. S-Adenosyl-L-methionine + Cobalt-factor III + Reduced acceptor <=> S-Adenosyl-L-homocysteine + Cobalt-precorrin 4 + Acceptor (R11580, EC 2.1.1.272). Catalysed by precorrin-3B C17-methyltransferase / cobalt-factor III methyltransferase: cobJ.
Step 6: Cobalt-precorrin 4 => Cobalt-precorrin 5A. Cobalt-precorrin 4 + S-Adenosyl-L-methionine <=> Cobalt-precorrin 5A + S-Adenosyl-L-homocysteine (R05810, EC 2.1.1.271). Catalysed by precorrin-4/cobalt-precorrin-4 C11-methyltransferase: cobM.
Step 7: Cobalt-precorrin 5A => Cobalt-precorrin 5B. Cobalt-precorrin 5A + H2O <=> Cobalt-precorrin 5B + Acetaldehyde (R07772, EC 3.7.1.12). Catalysed by cobalt-precorrin 5A hydrolase: SR894_11740.
Step 8: Cobalt-precorrin 5B => Cobalt-precorrin 6. Reaction R07773. No gene is listed for this step.
Step 9: Cobalt-precorrin 6 => Cobalt-dihydro-precorrin 6. Cobalt-precorrin 6 + NADH + H+ <=> Cobalt-dihydro-precorrin 6 + NAD+ (R05812, EC 1.3.1.106). Catalysed by precorrin-6A/cobalt-precorrin-6A reductase: SR894_11750.
Step 10: Cobalt-dihydro-precorrin 6 => Cobalt-precorrin 7. Cobalt-dihydro-precorrin 6 + S-Adenosyl-L-methionine <=> Cobalt-precorrin 7 + S-Adenosyl-L-homocysteine + CO2 (R07774, EC 2.1.1.196). Catalysed by precorrin-6B C5,15-methyltransferase / cobalt-precorrin-6B C5,C15-methyltransferase: cbiE.
Step 11: Cobalt-precorrin 7 => Cobalt-precorrin 8. Cobalt-precorrin 7 + S-Adenosyl-L-methionine <=> Cobalt-precorrin 8 + S-Adenosyl-L-homocysteine (R07775, EC 2.1.1.289). Catalysed by precorrin-6B C5,15-methyltransferase / cobalt-precorrin-6B C5,C15-methyltransferase: cbiE.
Step 12: Cobalt-precorrin 8 <=> Cobyrinate (R05814, EC 5.4.99.60). Catalysed by precorrin-8X/cobalt-precorrin-8 methylmutase: SR894_11765.
Step 13: Cobyrinate => Cob(II)yrinate a,c diamide. Cobyrinate + 2 L-Glutamine + 2 ATP + 2 H2O <=> Cob(II)yrinate a,c diamide + 2 L-Glutamate + 2 ADP + 2 Orthophosphate (R05815, EC 6.3.5.11). Catalysed by cobyrinic acid a,c-diamide synthase: SR894_11785.

Reaction sequence 18 (genes listed for only part of it)
Step 1: Chorismate <=> Isochorismate (R01717, EC 5.4.4.2). Catalysed by menaquinone-specific isochorismate synthase: SR894_18355.
Step 2: Isochorismate => 2-Succinyl-5-enolpyruvyl-6-hydroxy-3-cyclohexene-1-carboxylate. Isochorismate + 2-Oxoglutarate <=> 2-Succinyl-5-enolpyruvyl-6-hydroxy-3-cyclohexene-1-carboxylate + CO2 (R08165, EC 2.2.1.9). Catalysed by 2-succinyl-5-enolpyruvyl-6-hydroxy-3-cyclohexene-1-carboxylate synthase: menD (SR894_18350).
Step 3: 2-Succinyl-5-enolpyruvyl-6-hydroxy-3-cyclohexene-1-carboxylate => (1R,6R)-6-Hydroxy-2-succinylcyclohexa-2,4-diene-1-carboxylate. 2-Succinyl-5-enolpyruvyl-6-hydroxy-3-cyclohexene-1-carboxylate <=> (1R,6R)-6-Hydroxy-2-succinylcyclohexa-2,4-diene-1-carboxylate + Pyruvate (R08166, EC 4.2.99.20). Catalysed by 2-succinyl-6-hydroxy-2,4-cyclohexadiene-1-carboxylate synthase: menH (SR894_18345).
Step 4: (1R,6R)-6-Hydroxy-2-succinylcyclohexa-2,4-diene-1-carboxylate => 2-Succinylbenzoate. 2-Succinylbenzoate + H2O <=> (1R,6R)-6-Hydroxy-2-succinylcyclohexa-2,4-diene-1-carboxylate (R04031, EC 4.2.1.113). Catalysed by o-succinylbenzoate synthase: menC (SR894_18310).
Step 5: 2-Succinylbenzoate => 2-Succinylbenzoyl-CoA. ATP + 2-Succinylbenzoate + CoA <=> AMP + Diphosphate + 2-Succinylbenzoyl-CoA (R04030, EC 6.2.1.26). Catalysed by o-succinylbenzoate---CoA ligase: menE (SR894_18305).
Step 6: 2-Succinylbenzoyl-CoA => 1,4-Dihydroxy-2-naphthoyl-CoA. 2-Succinylbenzoyl-CoA <=> 1,4-Dihydroxy-2-naphthoyl-CoA + H2O (R07263, EC 4.1.3.36). Catalysed by naphthoate synthase: menB (SR894_18315).
Step 7: 1,4-Dihydroxy-2-naphthoyl-CoA => 1,4-Dihydroxy-2-naphthoate. Reaction R07262. No gene is listed for this step.
Step 8: 1,4-Dihydroxy-2-naphthoate + all-trans-Polyprenyl diphosphate => Demethylmenaquinol. all-trans-Polyprenyl diphosphate + 1,4-Dihydroxy-2-naphthoate <=> Demethylmenaquinol + Diphosphate + CO2 (R10757, EC 2.5.1.74). Catalysed by 1,4-dihydroxy-2-naphthoate polyprenyltransferase: SR894_18365.
Step 9: Demethylmenaquinol => Menaquinol. Demethylmenaquinol + S-Adenosyl-L-methionine <=> Menaquinol + S-Adenosyl-L-homocysteine (R09736, EC 2.1.1.163). Catalysed by demethylmenaquinone methyltransferase / 2-methoxy-6-polyprenyl-1,4-benzoquinol methylase: ubiE.

Reaction sequence 19 (genes listed for only part of it)
Step 1: Malonyl-[acyl-carrier protein] => Malonyl-[acp] methyl ester. S-Adenosyl-L-methionine + Malonyl-[acyl-carrier protein] <=> S-Adenosyl-L-homocysteine + Malonyl-[acp] methyl ester (R09543, EC 2.1.1.197). Catalysed by malonyl-CoA O-methyltransferase: SR894_02540.
Step 2: Malonyl-[acp] methyl ester => 3-Ketoglutaryl-[acp] methyl ester. Malonyl-[acp] methyl ester + Malonyl-[acyl-carrier protein] <=> 3-Ketoglutaryl-[acp] methyl ester + CO2 + Acyl-carrier protein (R10115, EC 2.3.1.179, 2.3.1.41). Catalysed by 3-oxoacyl-[acyl-carrier-protein] synthase I: fabB (SR894_00370); 3-oxoacyl-[acyl-carrier-protein] synthase II: fabF (SR894_07690), fabF (SR894_15440).
Step 3: 3-Ketoglutaryl-[acp] methyl ester => 3-Hydroxyglutaryl-[acp] methyl ester. 3-Ketoglutaryl-[acp] methyl ester + NADPH + H+ <=> 3-Hydroxyglutaryl-[acp] methyl ester + NADP+ (R10116, EC 1.1.1.100). Catalysed by 3-oxoacyl-[acyl-carrier protein] reductase: fabG (SR894_07680), SR894_08510, SR894_17695, SR894_22210.
Step 4: 3-Hydroxyglutaryl-[acp] methyl ester => Enoylglutaryl-[acp] methyl ester. 3-Hydroxyglutaryl-[acp] methyl ester <=> Enoylglutaryl-[acp] methyl ester + H2O (R10117, EC 4.2.1.59). Catalysed by 3-hydroxyacyl-[acyl-carrier-protein] dehydratase: fabZ (SR894_02115).
Step 5: Enoylglutaryl-[acp] methyl ester => Glutaryl-[acp] methyl ester. Reaction R10118. No gene is listed for this step.
Step 6: Glutaryl-[acp] methyl ester => 3-Ketopimeloyl-[acp] methyl ester. Glutaryl-[acp] methyl ester + Malonyl-[acyl-carrier protein] <=> 3-Ketopimeloyl-[acp] methyl ester + CO2 + Acyl-carrier protein (R10119, EC 2.3.1.179, 2.3.1.41). Catalysed by 3-oxoacyl-[acyl-carrier-protein] synthase I: fabB; 3-oxoacyl-[acyl-carrier-protein] synthase II: fabF.
Step 7: 3-Ketopimeloyl-[acp] methyl ester => 3-Hydroxypimeloyl-[acp] methyl ester. 3-Ketopimeloyl-[acp] methyl ester + NADPH + H+ <=> 3-Hydroxypimeloyl-[acp] methyl ester + NADP+ (R10120, EC 1.1.1.100). Catalysed by 3-oxoacyl-[acyl-carrier protein] reductase: fabG, SR894_08510, SR894_17695, SR894_22210.
Step 8: 3-Hydroxypimeloyl-[acp] methyl ester => Enoylpimeloyl-[acp] methyl ester. 3-Hydroxypimeloyl-[acp] methyl ester <=> Enoylpimeloyl-[acp] methyl ester + H2O (R10121, EC 4.2.1.59). Catalysed by 3-hydroxyacyl-[acyl-carrier-protein] dehydratase: fabZ.
Step 9: Enoylpimeloyl-[acp] methyl ester => Pimeloyl-[acyl-carrier protein] methyl ester. Reaction R10122. No gene is listed for this step.
Step 10: Pimeloyl-[acyl-carrier protein] methyl ester => Pimeloyl-[acyl-carrier protein]. Pimeloyl-[acyl-carrier protein] methyl ester + H2O <=> Pimeloyl-[acyl-carrier protein] + Methanol (R09725, EC 3.1.1.85). Catalysed by pimeloyl-[acyl-carrier protein] methyl ester esterase: SR894_02545.

Reaction sequence 20 (genes listed for only part of it)
Step 1: GTP => 2,5-Diamino-6-(5-phospho-D-ribosylamino)pyrimidin-4(3H)-one. Reaction R00425 (ribA, ribBA), as in step 1 of reaction sequence 3.
Step 2: 2,5-Diamino-6-(5-phospho-D-ribosylamino)pyrimidin-4(3H)-one => Dihydroneopterin phosphate. Reaction R11072. No gene is listed for this step.
Step 3: Dihydroneopterin phosphate => 7,8-Dihydroneopterin. Reaction R04621. No gene is listed for this step.
Step 4: 7,8-Dihydroneopterin => 6-(Hydroxymethyl)-7,8-dihydropterin. 7,8-Dihydroneopterin <=> Glycolaldehyde + 6-(Hydroxymethyl)-7,8-dihydropterin (R03504, EC 4.1.2.25). Catalysed by 7,8-dihydroneopterin aldolase/epimerase/oxygenase: folB (SR894_15040).
Step 5: 6-(Hydroxymethyl)-7,8-dihydropterin => 6-Hydroxymethyl-7,8-dihydropterin diphosphate. ATP + 6-(Hydroxymethyl)-7,8-dihydropterin <=> AMP + 6-Hydroxymethyl-7,8-dihydropterin diphosphate (R03503, EC 2.7.6.3). Catalysed by 2-amino-4-hydroxy-6-hydroxymethyldihydropteridine diphosphokinase: folK (SR894_01525), folK (SR894_15045), folK (SR894_20695).
Step 6: From the product of step 4: 6-(Hydroxymethyl)-7,8-dihydropterin => Dihydropteroate. 6-(Hydroxymethyl)-7,8-dihydropterin + 4-Aminobenzoate <=> Dihydropteroate + H2O (R03066, EC 2.5.1.15). Catalysed by dihydropteroate synthase: folP (SR894_01435).
Step 7: From the product of step 5: 6-Hydroxymethyl-7,8-dihydropterin diphosphate => Dihydropteroate. 6-Hydroxymethyl-7,8-dihydropterin diphosphate + 4-Aminobenzoate <=> Diphosphate + Dihydropteroate (R03067, EC 2.5.1.15). Catalysed by dihydropteroate synthase: folP.
Step 8: Dihydropteroate => Dihydrofolate. ATP + Dihydropteroate + L-Glutamate <=> ADP + Orthophosphate + Dihydrofolate (R02237, EC 6.3.2.12, 6.3.2.17). Catalysed by dihydrofolate synthase / folylpolyglutamate synthase: folC (SR894_09120).
Step 9: Dihydrofolate <=> Tetrahydrofolate. Tetrahydrofolate + NAD+ <=> Dihydrofolate + NADH + H+ (R00936, EC 1.5.1.3). Catalysed by dihydrofolate reductase: SR894_06535. Alternatively: Tetrahydrofolate + NADP+ <=> Dihydrofolate + NADPH + H+ (R00939, EC 1.5.1.3). Catalysed by dihydrofolate reductase: SR894_06535.

Reaction sequence 21
Step 1: L-Glutamine => Carbamoyl phosphate. 2 ATP + L-Glutamine + HCO3- + H2O <=> 2 ADP + Orthophosphate + L-Glutamate + Carbamoyl phosphate (R00575, EC 6.3.5.5). Catalysed by carbamoyl-phosphate synthase large subunit: carB (SR894_01410); carbamoyl-phosphate synthase small subunit: carA (SR894_01405).
Step 2: Carbamoyl phosphate => N-Carbamoyl-L-aspartate. Carbamoyl phosphate + L-Aspartate <=> Orthophosphate + N-Carbamoyl-L-aspartate (R01397, EC 2.1.3.2). Catalysed by aspartate carbamoyltransferase catalytic subunit: SR894_22745.
Step 3: N-Carbamoyl-L-aspartate => (S)-Dihydroorotate. (S)-Dihydroorotate + H2O <=> N-Carbamoyl-L-aspartate (R01993, EC 3.5.2.3). Catalysed by dihydroorotase: pyrC (SR894_10580).
Step 4: (S)-Dihydroorotate => Orotate. (S)-Dihydroorotate + Quinone <=> Orotate + Hydroquinone (R01868, EC 1.3.5.2). Catalysed by dihydroorotate dehydrogenase: SR894_05655.
Step 5: Orotate + 5-Phospho-alpha-D-ribose 1-diphosphate => Orotidine 5'-phosphate. Orotidine 5'-phosphate + Diphosphate <=> Orotate + 5-Phospho-alpha-D-ribose 1-diphosphate (R01870, EC 2.4.2.10). Catalysed by orotate phosphoribosyltransferase: pyrE (SR894_22275).
Step 6: Orotidine 5'-phosphate => UMP. Orotidine 5'-phosphate <=> UMP + CO2 (R00965, EC 4.1.1.23). Catalysed by orotidine-5'-phosphate decarboxylase: pyrF (SR894_12715).

Reaction sequence 22 (genes listed for only part of it)
Step 1: Sulfur-carrier protein => Adenylyl-[sulfur-carrier protein]. Reaction R07459. No gene is listed for this step.
Step 2: Adenylyl-[sulfur-carrier protein] => Thiocarboxy-[sulfur-carrier protein]. Reaction R07461. No gene is listed for this step.
Step 3: New starting compound: Glycine => Iminoglycine. Glycine + Oxygen <=> Iminoglycine + Hydrogen peroxide (R07463, EC 1.4.3.19). Catalysed by glycine oxidase: thiO (SR894_17220).
Step 4: 1-Deoxy-D-xylulose 5-phosphate + Iminoglycine + Thiocarboxy-[sulfur-carrier protein] => 2-[(2R,5Z)-2-Carboxy-4-methylthiazol-5(2H)-ylidene]ethyl phosphate. 1-Deoxy-D-xylulose 5-phosphate + Iminoglycine + Thiocarboxy-[sulfur-carrier protein] <=> 2-[(2R,5Z)-2-Carboxy-4-methylthiazol-5(2H)-ylidene]ethyl phosphate + Sulfur-carrier protein + 2 H2O (R10247, EC 2.8.1.10). Catalysed by thiazole synthase: SR894_21265.
Step 5: 2-[(2R,5Z)-2-Carboxy-4-methylthiazol-5(2H)-ylidene]ethyl phosphate => 2-(2-Carboxy-4-methylthiazol-5-yl)ethyl phosphate. Reaction R09977. No gene is listed for this step.
Step 6: New starting compound: Aminoimidazole ribotide => 4-Amino-2-methyl-5-(phosphooxymethyl)pyrimidine. Aminoimidazole ribotide + S-Adenosyl-L-methionine <=> 4-Amino-2-methyl-5-(phosphooxymethyl)pyrimidine + 5'-Deoxyadenosine + L-Methionine + Formate + CO (R03472, EC 4.1.99.17). Catalysed by phosphomethylpyrimidine synthase: thiC (SR894_04775).
Step 7: 4-Amino-2-methyl-5-(phosphooxymethyl)pyrimidine => 4-Amino-5-hydroxymethyl-2-methylpyrimidine diphosphate. ATP + 4-Amino-2-methyl-5-(phosphooxymethyl)pyrimidine <=> ADP + 4-Amino-5-hydroxymethyl-2-methylpyrimidine diphosphate (R04509, EC 2.7.4.7). Catalysed by hydroxymethylpyrimidine/phosphomethylpyrimidine kinase: thiD (SR894_21360), SR894_22460.
Step 8: 4-Amino-5-hydroxymethyl-2-methylpyrimidine diphosphate + 2-(2-Carboxy-4-methylthiazol-5-yl)ethyl phosphate => Thiamin monophosphate. 4-Amino-5-hydroxymethyl-2-methylpyrimidine diphosphate + 2-(2-Carboxy-4-methylthiazol-5-yl)ethyl phosphate <=> Thiamin monophosphate + Diphosphate + CO2 (R10712, EC 2.5.1.3). Catalysed by thiamine-phosphate pyrophosphorylase: thiE (SR894_00750).
Step 9: Thiamin monophosphate => Thiamin diphosphate. ATP + Thiamin monophosphate <=> ADP + Thiamin diphosphate (R00617, EC 2.7.4.16). Catalysed by thiamine-monophosphate kinase: thiL (SR894_06270).

Reaction sequence 23 (genes listed for only part of it)
Step 1: L-Tryptophan => L-Formylkynurenine. L-Tryptophan + Oxygen <=> L-Formylkynurenine (R00678, EC 1.13.11.11). Catalysed by tryptophan 2,3-dioxygenase: kynA (SR894_08185).
Step 2: L-Formylkynurenine => L-Kynurenine. Reaction R01959. No gene is listed for this step.
Step 3: L-Kynurenine => 3-Hydroxy-L-kynurenine. Reaction R01960. No gene is listed for this step.
Step 4: 3-Hydroxy-L-kynurenine => 3-Hydroxyanthranilate. 3-Hydroxy-L-kynurenine + H2O <=> 3-Hydroxyanthranilate + L-Alanine (R02668, EC 3.7.1.3). Catalysed by kynureninase: kynU (SR894_08180).
Step 5: 3-Hydroxyanthranilate => 2-Amino-3-carboxymuconate semialdehyde. Reaction R02665. No gene is listed for this step.
Step 6: 2-Amino-3-carboxymuconate semialdehyde => Quinolinate. Quinolinate + H2O <=> 2-Amino-3-carboxymuconate semialdehyde (R04293). Non-enzymatic.
Step 7: Quinolinate => Nicotinate D-ribonucleotide. Reaction R03348 (nadC), as in step 3 of reaction sequence 8.
Step 8: Nicotinate D-ribonucleotide => Deamino-NAD+. Reaction R03005 (nadD), as in step 4 of reaction sequence 8.
Step 9: Deamino-NAD+ => NAD+. Reaction R00257 (SR894_17210), as in step 5 of reaction sequence 8.

Reaction sequence 24 (genes listed for only part of it)
Step 1: Tetrahydrofolate => 5,10-Methylenetetrahydrofolate. 5,10-Methylenetetrahydrofolate + Glycine + H2O <=> Tetrahydrofolate + L-Serine (R00945, EC 2.1.2.1). Catalysed by glycine hydroxymethyltransferase: glyA (SR894_05910), glyA (SR894_19145).
Step 2: 5,10-Methylenetetrahydrofolate <=> 5,10-Methenyltetrahydrofolate. 5,10-Methylenetetrahydrofolate + NADP+ <=> 5,10-Methenyltetrahydrofolate + NADPH (R01220, EC 1.5.1.5). Catalysed by methylenetetrahydrofolate dehydrogenase (NADP+) / methenyltetrahydrofolate cyclohydrolase: folD (SR894_10565).
Step 3: 5,10-Methenyltetrahydrofolate <=> 10-Formyltetrahydrofolate. 5,10-Methenyltetrahydrofolate + H2O <=> 10-Formyltetrahydrofolate + H+ (R01655, EC 3.5.4.9). Catalysed by methylenetetrahydrofolate dehydrogenase (NADP+) / methenyltetrahydrofolate cyclohydrolase: folD.
Step 4: 10-Formyltetrahydrofolate => Tetrahydrofolate. Reaction R00943. No gene is listed for this step.

Further reactions
- Coproporphyrin III => Fe-coproporphyrin III. Fe-coproporphyrin III + 2 H+ <=> Coproporphyrin III + Fe2+ (R11329, EC 4.99.1.9). Catalysed by protoporphyrin/coproporphyrin ferrochelatase: hemH.
- D-Glucose 1-phosphate => UDP-glucose. UTP + D-Glucose 1-phosphate <=> Diphosphate + UDP-glucose (R00289, EC 2.7.7.9). Catalysed by UTP--glucose-1-phosphate uridylyltransferase: galU (SR894_10380).
- UDP-glucose => UDP-glucuronate. UDP-glucose + H2O + 2 NAD+ <=> UDP-glucuronate + 2 NADH + 2 H+ (R00286, EC 1.1.1.22). Catalysed by UDPglucose 6-dehydrogenase: SR894_10375, SR894_17440.
- beta-D-Glucuronoside => D-Glucuronate. H2O + beta-D-Glucuronoside <=> D-Glucuronate + Alcohol (R01478, EC 3.2.1.31). Catalysed by beta-glucuronidase: SR894_04200.
- 3-Aminopropanal => beta-Alanine. 3-Aminopropanal + NAD+ + H2O <=> beta-Alanine + NADH + H+ (R00904, EC 1.2.1.3). Catalysed by aldehyde dehydrogenase (NAD+): SR894_18590, SR894_22095.
- 8-Amino-7-(carboxyamino)nonanoate => Dethiobiotin. 8-Amino-7-(carboxyamino)nonanoate + ATP <=> Dethiobiotin + ADP + Orthophosphate (R12934, EC 6.3.3.3). Catalysed by dethiobiotin synthetase: bioD.
- Chorismate => 4-Amino-4-deoxychorismate. Chorismate + L-Glutamine <=> 4-Amino-4-deoxychorismate + L-Glutamate (R01716, EC 2.6.1.85). Catalysed by para-aminobenzoate synthetase component I: pabB (SR894_12755).
- 4-Amino-4-deoxychorismate => 4-Aminobenzoate. 4-Amino-4-deoxychorismate <=> 4-Aminobenzoate + Pyruvate (R05553, EC 4.1.3.38). Catalysed by 4-amino-4-deoxychorismate lyase: pabC (SR894_07695).
- Phylloquinone => Phylloquinol. Phylloquinone + NADH + H+ <=> Phylloquinol + NAD+ (R03816, EC 1.6.5.2). Catalysed by NAD(P)H dehydrogenase (quinone): SR894_14165; NAD(P)H dehydrogenase (quinone): wrbA (SR894_10235), wrbA (SR894_13410).
- Heme => Heme O. Heme + H2O + trans,trans-Farnesyl diphosphate <=> Heme O + Diphosphate (R07411, EC 2.5.1.141). Catalysed by heme o synthase: cyoE (SR894_04735), cyoE (SR894_09610).
- Heme O => Heme A. Heme O + H2O + 2 Acceptor <=> Heme A + 2 Reduced acceptor (R07412, EC 1.17.99.9). Catalysed by heme a synthase: SR894_09605.
- GTP => 7,8-Dihydroneopterin 3'-triphosphate. GTP + H2O <=> 7,8-Dihydroneopterin 3'-triphosphate + Formate (R00424, EC 3.5.4.16). Catalysed by GTP cyclohydrolase IA: folE (SR894_08910); GTP cyclohydrolase IB: folE2 (SR894_19090).
- 4-Methyl-5-(2-phosphooxyethyl)thiazole + 4-Amino-5-hydroxymethyl-2-methylpyrimidine diphosphate => Thiamin monophosphate. 4-Amino-5-hydroxymethyl-2-methylpyrimidine diphosphate + 4-Methyl-5-(2-phosphooxyethyl)thiazole <=> Diphosphate + Thiamin monophosphate (R03223, EC 2.5.1.3). Catalysed by thiamine-phosphate pyrophosphorylase: thiE.
- Menaquinone => Menaquinol. Menaquinone + H+ + NADH <=> Menaquinol + NAD+ (R02964, EC 1.6.5.2). Catalysed by NAD(P)H dehydrogenase (quinone): SR894_14165; NAD(P)H dehydrogenase (quinone): wrbA.
- NAD+ => NADP+. ATP + NAD+ <=> ADP + NADP+ (R00104, EC 2.7.1.23). Catalysed by NAD+ kinase: SR894_12180.
- Dihydrofolate <=> Folate. Dihydrofolate + NAD+ <=> Folate + NADH + H+ (R02235, EC 1.5.1.3). Catalysed by dihydrofolate reductase: SR894_06535.
- Folate => Tetrahydrofolate. Tetrahydrofolate + 2 NAD+ <=> Folate + 2 NADH + 2 H+ (R00937, EC 1.5.1.3). Catalysed by dihydrofolate reductase: SR894_06535.
- Tetrahydrofolate <=> THF-L-glutamate. ATP + Tetrahydrofolate + L-Glutamate <=> ADP + Orthophosphate + THF-L-glutamate (R00942, EC 6.3.2.17). Catalysed by dihydrofolate synthase / folylpolyglutamate synthase: folC.
- Folate => Tetrahydrofolate. Tetrahydrofolate + 2 NADP+ <=> Folate + 2 NADPH + 2 H+ (R00940, EC 1.5.1.3). Catalysed by dihydrofolate reductase: SR894_06535.
- Dihydrofolate <=> Folate. Dihydrofolate + NADP+ <=> Folate + NADPH + H+ (R02236, EC 1.5.1.3). Catalysed by dihydrofolate reductase: SR894_06535.
- Thiamine => 5-(2-Hydroxyethyl)-4-methylthiazole + 4-Amino-5-hydroxymethyl-2-methylpyrimidine. Thiamine + H2O <=> 4-Amino-5-hydroxymethyl-2-methylpyrimidine + 5-(2-Hydroxyethyl)-4-methylthiazole + H+ (R02133, EC 3.5.99.2). Catalysed by thiaminase (transcriptional activator TenA): tenA (SR894_04780).
- 4-Amino-5-hydroxymethyl-2-methylpyrimidine => 4-Amino-2-methyl-5-(phosphooxymethyl)pyrimidine. ATP + 4-Amino-5-hydroxymethyl-2-methylpyrimidine <=> ADP + 4-Amino-2-methyl-5-(phosphooxymethyl)pyrimidine (R03471, EC 2.7.1.49). Catalysed by hydroxymethylpyrimidine/phosphomethylpyrimidine kinase: thiD, SR894_22460.
- 5-(2-Hydroxyethyl)-4-methylthiazole => 4-Methyl-5-(2-phosphooxyethyl)thiazole. ATP + 5-(2-Hydroxyethyl)-4-methylthiazole <=> ADP + 4-Methyl-5-(2-phosphooxyethyl)thiazole (R04448, EC 2.7.1.50). Catalysed by hydroxyethylthiazole kinase: thiM (SR894_00755).
- Enzyme N6-(dihydrolipoyl)lysine <=> Enzyme N6-(lipoyl)lysine. Enzyme N6-(dihydrolipoyl)lysine + NAD+ <=> Enzyme N6-(lipoyl)lysine + NADH + H+ (R07618, EC 1.8.1.4). Catalysed by dihydrolipoyl dehydrogenase: lpdA (SR894_05385).
- L-Methionine => S-Adenosyl-L-methionine. Orthophosphate + Diphosphate + S-Adenosyl-L-methionine <=> ATP + L-Methionine + H2O (R00177, EC 2.5.1.6). Catalysed by S-adenosylmethionine synthetase: metK (SR894_22830).
- Nicotinate => Nicotinate D-ribonucleotide. Nicotinate D-ribonucleotide + Diphosphate + ADP + Orthophosphate <=> Nicotinate + 5-Phospho-alpha-D-ribose 1-diphosphate + ATP + H2O + H+ (R01724, EC 6.3.4.21). Catalysed by nicotinate phosphoribosyltransferase: pncB (SR894_13500).
- Cob(I)alamin => Cobamide coenzyme. ATP + Cob(I)alamin <=> Triphosphate + Cobamide coenzyme (R01492, EC 2.5.1.17). Catalysed by cob(I)alamin adenosyltransferase: cobO.
- 3-(4-Hydroxyphenyl)pyruvate => Homogentisate. 3-(4-Hydroxyphenyl)pyruvate + Oxygen <=> Homogentisate + CO2 (R02521, EC 1.13.11.27). Catalysed by 4-hydroxyphenylpyruvate dioxygenase: hppD (SR894_19625).
- 5,6,7,8-Tetrahydromethanopterin => Tetrahydrosarcinapterin. ATP + 5,6,7,8-Tetrahydromethanopterin + L-Glutamate <=> ADP + Orthophosphate + Tetrahydrosarcinapterin (R09594, EC 6.3.2.33). Catalysed by tetrahydromethanopterin:alpha-L-glutamate ligase: SR894_06700.
- L-Cysteine => [Enzyme]-S-sulfanylcysteine. [Enzyme]-cysteine + L-Cysteine <=> [Enzyme]-S-sulfanylcysteine + L-Alanine (R07460, EC 2.8.1.7). Catalysed by cysteine desulfurase: SR894_02700.
- Reduced FMN => Dimethylbenzimidazole. Reduced FMN + Oxygen <=> Dimethylbenzimidazole + D-Erythrose 4-phosphate + H2O (R09083, EC 1.13.11.79). Catalysed by 5,6-dimethylbenzimidazole synthase: bluB (SR894_14160).
- 7,8-Dihydrobiopterin => Tetrahydrobiopterin. Tetrahydrobiopterin + NADP+ <=> 7,8-Dihydrobiopterin + NADPH + H+ (R11765, EC 1.5.1.3). Catalysed by dihydrofolate reductase: SR894_06535.
- THF-polyglutamate <=> THF-polyglutamate. ATP + THF-polyglutamate(n) + L-Glutamate <=> ADP + Orthophosphate + THF-polyglutamate(n+1) (R04241, EC 6.3.2.17). Catalysed by dihydrofolate synthase / folylpolyglutamate synthase: folC.

Other genes on the map
- SR894_10785: SCP2 sterol-binding domain-containing protein [K24843]

The pathway described above: Biosynthesis of cofactors - Vreelandella neptunia ATCC BAA-805
KEGG pathway hnp01240

Modules complete in this genome
- Riboflavin biosynthesis, plants and bacteria, GTP => riboflavin/FMN/FAD (M00125)
- Adenine ribonucleotide biosynthesis, IMP => ADP,ATP (M00049)
- Pyrimidine ribonucleotide biosynthesis, UMP => UDP/UTP,CDP/CTP (M00052)
- NAD biosynthesis, aspartate => quinolinate => NAD (M00115)
- Ubiquinone biosynthesis, prokaryotes, chorismate (+ polyprenyl-PP) => ubiquinol (M00117)
- Glutathione biosynthesis, glutamate => glutathione (M00118)
- Pantothenate biosynthesis, valine/L-aspartate => pantothenate (M00119)
- Coenzyme A biosynthesis, pantothenate => CoA (M00120)
- Heme biosynthesis, plants and bacteria, glutamate => heme (M00121)
- Cobalamin biosynthesis, cobyrinate a,c-diamide => cobalamin (M00122)
- Biotin biosynthesis, pimeloyl-ACP/CoA => biotin (M00123)
- Pyridoxal phosphate biosynthesis, erythrose-4P => pyridoxal-P (M00124)
- Lipoic acid biosynthesis, plants and bacteria, octanoyl-ACP => dihydrolipoyl-E2/H (M00881)
- Molybdenum cofactor biosynthesis, GTP => molybdenum cofactor (M00880)
- Ubiquinone biosynthesis, O2-independent, prokaryotes, chorismate (+ polyprenyl-PP) => ubiquinol (M00989)
